Inorganic Ion Transport and Metabolism in Lactobacillus apis Hma11
Subsystem of EMBL GEMs Lactobacillus apis Hma11, a genome-scale metabolic model of Lactobacillus apis Hma11. It holds 21 reactions and 8 genes.
The model file names no subsystems; reactions are grouped by the subsystem or pathway that their identifiers have in BiGG, VMH, KEGG or MetaCyc, so a group may be only a fragment of its pathway.

1. Cobalt (Co+2) ABC transporter (periplasm) (COBALT2abcpp)
   ATP [cytosol] + Co2+ [cytosol] + H2O [cytosol] → ADP [cytosol] + H+ [cytosol] + Phosphate [cytosol] + Co2+ [periplasm]
   Genes: WP_046308039.1

2. Cuprous Oxidase (Cu+1) (CU1Opp), EC 1.16.3
   4 Cu+ + 4 H+ + O2 → 4 Cu2+ + 2 H2O  (periplasm)
   Genes: WP_046307785.1

3. Copper transport in via permease (no H+) (CU2tpp)
   Cu2+ [periplasm] → Cu2+ [cytosol]

4. Copper (Cu+2) ABC transporter (periplasm) (CU2abcpp), EC 3.6.3.4
   ATP [cytosol] + Cu2+ [cytosol] + H2O [cytosol] → ADP [cytosol] + H+ [cytosol] + Phosphate [cytosol] + Cu2+ [periplasm]
   Genes: WP_046306568.1

5. Iron (II) transport via ABC system (periplasm) (FE2abcpp)
   ATP [cytosol] + H2O [cytosol] + Fe2+ [periplasm] → ADP [cytosol] + Fe2+ [cytosol] + H+ [cytosol] + Phosphate [cytosol]
   Genes: WP_046306940.1

6. Fe-enterobactin transport via ABC system (periplasm) (FEENTERabcpp), EC 3.6.3.34
   ATP [cytosol] + H2O [cytosol] + Fe-enterobactin [periplasm] → ADP [cytosol] + Fe-enterobactin [cytosol] + H+ [cytosol] + Phosphate [cytosol]

7. Fe-enterobactin reduction (Fe(III)-unloading) (FEENTERR1)
   FADH2 + 2 Fe-enterobactin → 2 Enterochelin + FAD + 2 Fe2+ + 2 H+  (cytosol)

8. Enterochelin transport (secretion periplasm) (FEENTERtex)
   Enterochelin [periplasm] + H+ [periplasm] → H+ [cytosol] + Enterochelin [extracellular space]

9. Ferroxidase (FEROpp), EC 1.16.3.1
   4 Fe2+ + 4 H+ + O2 → 4 Fe3+ + 2 H2O  (periplasm)
   Genes: WP_046307785.1

10. Potassium transport in via proton symport (periplasm) (Kt2pp)
   H+ [periplasm] + Potassium [periplasm] → H+ [cytosol] + Potassium [cytosol]
   Genes: WP_046307841.1

11. Magnesium (Mg+2) ABC transporter (ubtake, periplasm) (MG2uabcpp), EC 3.6.3.2
   ATP [cytosol] + H2O [cytosol] + Magnesium [periplasm] → ADP [cytosol] + H+ [cytosol] + Magnesium [cytosol] + Phosphate [cytosol]
   Genes: DKL56_RS00085 [WP_046305725_1] or WP_046306290.1 or WP_046307721.1

12. Ammonia reversible transport (periplasm) (NH4tpp)
   Ammonium [periplasm] ⇌ Ammonium [cytosol]
   Genes: none (spontaneous)

13. O2 transport via diffusion (periplasm) (O2tpp)
   O2 [periplasm] ⇌ O2 [cytosol]
   Genes: none (spontaneous)

14. Phosphate reversible transport via symport (periplasm) (PIt2rpp)
   H+ [periplasm] + Phosphate [periplasm] ⇌ H+ [cytosol] + Phosphate [cytosol]

15. Salmochelin S4 Fe III transport via ABC system periplasm (SALCHS4FEabcpp)
   ATP [cytosol] + H2O [cytosol] + Salmochelin-S4-Fe-III [periplasm] → ADP [cytosol] + H+ [cytosol] + Phosphate [cytosol] + Salmochelin-S4-Fe-III [cytosol]

16. Salmochelin S4 Fe III reduction Fe III unloading (SALCHS4FER1)
   FADH2 + 2 Salmochelin-S4-Fe-III → FAD + 2 Fe2+ + 2 H+ + 2 Salmochelin-S4  (cytosol)

17. Salmochelin S4 transport secretion periplasm (SALCHS4tex)
   H+ [periplasm] + Salmochelin-S4 [periplasm] → H+ [cytosol] + Salmochelin-S4 [extracellular space]

18. Nickle (Ni+2) transport out via proton antiport (periplasm) (NI2t3pp)
   Nickel [cytosol] + H+ [periplasm] → H+ [cytosol] + Nickel [periplasm]

19. Nickel transport via ABC system (uptake, periplasm) (NI2uabcpp), EC 3.6.3.24
   ATP [cytosol] + H2O [cytosol] + Nickel [periplasm] → ADP [cytosol] + H+ [cytosol] + Nickel [cytosol] + Phosphate [cytosol]
   Genes: WP_046307721.1

20. Zinc (Zn+2) ABC transporter, efflux (periplasm) (ZN2abcpp), EC 3.6.3.5
   ATP [cytosol] + H2O [cytosol] + Zinc [cytosol] → ADP [cytosol] + H+ [cytosol] + Phosphate [cytosol] + Zinc [periplasm]
   Genes: WP_046308039.1

21. Zinc transport in via permease (no H+) (ZN2tpp)
   Zinc [periplasm] → Zinc [cytosol]

Genes: WP_046308039.1, WP_046307785.1, WP_046306568.1, WP_046306940.1, WP_046307841.1, DKL56_RS00085, WP_046306290.1, WP_046307721.1